panAcinetobacter_haemolyticus (opencobra/cobratoolbox): Fructose and mannose metabolism
Organism: an organism or community that the file does not name
5 reactions and 6 genes.

- D-Fructose 1-phosphate <-> Dihydroxyacetone phosphate + D-Glyceraldehyde in the cytosol. D-Fructose 1-Phosphate D-Glyceraldehyde-3-Phosphate-Lyase (EC 4.1.2.13), encoded by g.31235.CDS.1952.
- ATP + L-fucose -> ADP + L-Fucose 1-phosphate + H+ in the cytosol. Fucokinase (EC 2.7.1.52), encoded by g.31235.CDS.1064.
- D-Mannose 1-phosphate <-> D-Mannose 6-phosphate in the cytosol. Phosphomannomutase (EC 5.4.2.8), encoded by g.31235.CDS.2705 or g.31235.CDS.3356.
- D-Mannose 6-phosphate <-> D-Fructose 6-phosphate in the cytosol. Mannose-6-Phosphate Isomerase (EC 5.3.1.8), encoded by g.31235.CDS.1833.
- D-glucose <-> D-Fructose in the cytosol. xylose isomerase (EC 5.3.1.5), encoded by g.31235.CDS.3390.

Genes: g.31235.CDS.1952, g.31235.CDS.1064, g.31235.CDS.1833, g.31235.CDS.2705, g.31235.CDS.3356, g.31235.CDS.3390